One subsystem of AGORA2 Cutibacterium acnes HL020PA1, a genome-scale metabolic model of Cutibacterium acnes HL020PA1, version 2.01: 117 reactions and 10 genes.

1. 2-methylpropionyl-ACPmalonyl-[acyl-carrier-protein] C-acyltransferase (decarboxylating), EC 2.3.1.41
   2-methylpropionyl-ACP,isobutyryl-ACP + proton + Malonyl-[acyl-carrier protein] → 4-methyl-3-oxo-pentanoyl-ACP + acyl carrier protein + Carbon dioxide  (cytosol)
   Genes: HMPREF9563_RS03030 and HMPREF9563_RS03040

2. 4-methyl-3-oxo-pentanoyl-ACPNADP+ oxidoreductase, EC 1.1.1.100
   4-methyl-3-oxo-pentanoyl-ACP + proton + Nicotinamide adenine dinucleotide phosphate - reduced ⇌ 4-methyl-3-hydroxy-pentanoyl-ACP + Nicotinamide adenine dinucleotide phosphate  (cytosol)
   Genes: HMPREF9563_RS00650 or HMPREF9563_RS06060 or HMPREF9563_RS09165

3. 3-methylbutanoyl-ACPmalonyl-[acyl-carrier-protein] C-acyltransferase (decarboxylating), EC 2.3.1.41
   3-methylbutanoyl-ACP,isovaleryl-ACP + proton + Malonyl-[acyl-carrier protein] → 5-methyl-3-oxo-hexanoyl-ACP + acyl carrier protein + Carbon dioxide  (cytosol)
   Genes: HMPREF9563_RS03030 and HMPREF9563_RS03040

4. 5-methyl-3-oxo-hexanoyl-ACPNADP+ oxidoreductase, EC 1.1.1.100
   5-methyl-3-oxo-hexanoyl-ACP + proton + Nicotinamide adenine dinucleotide phosphate - reduced ⇌ 5-methyl-3-hydroxy-hexanoyl-ACP + Nicotinamide adenine dinucleotide phosphate  (cytosol)
   Genes: HMPREF9563_RS00650 or HMPREF9563_RS06060 or HMPREF9563_RS09165

5. 5-methyl-3-hydroxy-hexanoyl-ACP hydro-lyase, EC 4.2.1.59
   5-methyl-3-hydroxy-hexanoyl-ACP → 5-methyl-trans-hex-2-enoyl-ACP + Water  (cytosol)

6. 5-methyl-trans-hex-2-enoyl-ACPNAD+ oxidoreductase (A-specific), EC 1.3.1.9
   5-methyl-trans-hex-2-enoyl-ACP + proton + Nicotinamide adenine dinucleotide - reduced → 5-methyl-hexanoyl-ACP + Nicotinamide adenine dinucleotide  (cytosol)
   Genes: HMPREF9563_RS00645

7. 5-methyl-hexanoyl-ACPmalonyl-[acyl-carrier-protein] C-acyltransferase (decarboxylating), EC 2.3.1.41
   5-methyl-hexanoyl-ACP + proton + Malonyl-[acyl-carrier protein] → 7-methyl-3-oxo-octanoyl-ACP + acyl carrier protein + Carbon dioxide  (cytosol)
   Genes: HMPREF9563_RS03030 and HMPREF9563_RS03040

8. 7-methyl-3-oxo-octanoyl-ACPNADP+ oxidoreductase, EC 1.1.1.100
   7-methyl-3-oxo-octanoyl-ACP + proton + Nicotinamide adenine dinucleotide phosphate - reduced ⇌ 7-methyl-3-hydroxy-octanoyl-ACP + Nicotinamide adenine dinucleotide phosphate  (cytosol)
   Genes: HMPREF9563_RS00650 or HMPREF9563_RS06060 or HMPREF9563_RS09165

9. 7-methyl-3-hydroxy-octanoyl-ACP hydro-lyase, EC 4.2.1.59
   7-methyl-3-hydroxy-octanoyl-ACP → 7-methyl-trans-oct-2-enoyl-ACP + Water  (cytosol)

10. 7-methyl-trans-oct-2-enoyl-ACPNAD+ oxidoreductase (A-specific), EC 1.3.1.9
   7-methyl-trans-oct-2-enoyl-ACP + proton + Nicotinamide adenine dinucleotide - reduced → 7-methyl-octanoyl-ACP + Nicotinamide adenine dinucleotide  (cytosol)
   Genes: HMPREF9563_RS00645

11. 7-methyl-octanoyl-ACPmalonyl-[acyl-carrier-protein] C-acyltransferase (decarboxylating), EC 2.3.1.41
   7-methyl-octanoyl-ACP + proton + Malonyl-[acyl-carrier protein] → 9-methyl-3-oxo-decanoyl-ACP + acyl carrier protein + Carbon dioxide  (cytosol)
   Genes: HMPREF9563_RS03040 and HMPREF9563_RS03030

12. 9-methyl-3-oxo-decanoyl-ACPNADP+ oxidoreductase, EC 1.1.1.100
   9-methyl-3-oxo-decanoyl-ACP + proton + Nicotinamide adenine dinucleotide phosphate - reduced ⇌ 9-methyl-3-hydroxy-decanoyl-ACP + Nicotinamide adenine dinucleotide phosphate  (cytosol)
   Genes: HMPREF9563_RS06060 or HMPREF9563_RS09165 or HMPREF9563_RS00650

13. 9-methyl-3-hydroxy-decanoyl-ACP hydro-lyase, EC 4.2.1.59
   9-methyl-3-hydroxy-decanoyl-ACP → 9-methyl-trans-dec-2-enoyl-ACP + Water  (cytosol)

14. 9-methyl-trans-dec-2-enoyl-ACPNAD+ oxidoreductase (A-specific), EC 1.3.1.9
   9-methyl-trans-dec-2-enoyl-ACP + proton + Nicotinamide adenine dinucleotide - reduced → 9-methyl-decanoyl-ACP + Nicotinamide adenine dinucleotide  (cytosol)
   Genes: HMPREF9563_RS00645

15. 9-methyl-decanoyl-ACPmalonyl-[acyl-carrier-protein] C-acyltransferase (decarboxylating), EC 2.3.1.41
   9-methyl-decanoyl-ACP + proton + Malonyl-[acyl-carrier protein] → 11-methyl-3-oxo-dodecanoyl-ACP + acyl carrier protein + Carbon dioxide  (cytosol)
   Genes: HMPREF9563_RS03040 and HMPREF9563_RS03030

16. 11-methyl-3-oxo-dodecanoyl-ACPNADP+ oxidoreductase, EC 1.1.1.100
   11-methyl-3-oxo-dodecanoyl-ACP + proton + Nicotinamide adenine dinucleotide phosphate - reduced ⇌ 11-methyl-3-hydroxy-dodecanoyl-ACP + Nicotinamide adenine dinucleotide phosphate  (cytosol)
   Genes: HMPREF9563_RS00650 or HMPREF9563_RS06060 or HMPREF9563_RS09165

17. 11-methyl-3-hydroxy-dodecanoyl-ACP hydro-lyase, EC 4.2.1.59
   11-methyl-3-hydroxy-dodecanoyl-ACP → 11-methyl-trans-dodec-2-enoyl-ACP + Water  (cytosol)

18. 11-methyl-trans-dodec-2-enoyl-ACPNAD+ oxidoreductase (A-specific), EC 1.3.1.9
   11-methyl-trans-dodec-2-enoyl-ACP + proton + Nicotinamide adenine dinucleotide - reduced → 11-methyl-dodecanoyl-ACP + Nicotinamide adenine dinucleotide  (cytosol)
   Genes: HMPREF9563_RS00645

19. 11-methyl-dodecanoyl-ACPmalonyl-[acyl-carrier-protein] C-acyltransferase (decarboxylating), EC 2.3.1.41
   11-methyl-dodecanoyl-ACP + proton + Malonyl-[acyl-carrier protein] → 13-methyl-3-oxo-tetra-decanoyl-ACP + acyl carrier protein + Carbon dioxide  (cytosol)
   Genes: HMPREF9563_RS03030 and HMPREF9563_RS03040

20. 13-methyl-3-oxo-tetra-decanoyl-ACPNADP+ oxidoreductase, EC 1.1.1.100
   13-methyl-3-oxo-tetra-decanoyl-ACP + proton + Nicotinamide adenine dinucleotide phosphate - reduced ⇌ 13-methyl-3-hydroxy-tetra-decanoyl-ACP + Nicotinamide adenine dinucleotide phosphate  (cytosol)
   Genes: HMPREF9563_RS00650 or HMPREF9563_RS06060 or HMPREF9563_RS09165

21. 13-methyl-3-hydroxy-tetra-decanoyl-ACP hydro-lyase, EC 4.2.1.59
   13-methyl-3-hydroxy-tetra-decanoyl-ACP → 13-methyl-trans-tetra-dec-2-enoyl-ACP + Water  (cytosol)

22. 13-methyl-trans-tetra-dec-2-enoyl-ACPNAD+ oxidoreductase (A-specific), EC 1.3.1.9
   13-methyl-trans-tetra-dec-2-enoyl-ACP + proton + Nicotinamide adenine dinucleotide - reduced → 13-methyl-tetra-decanoyl-ACP + Nicotinamide adenine dinucleotide  (cytosol)
   Genes: HMPREF9563_RS00645

23. 13-methyl-tetra-decanoyl-ACPmalonyl-[acyl-carrier-protein] C-acyltransferase (decarboxylating), EC 2.3.1.41
   13-methyl-tetra-decanoyl-ACP + proton + Malonyl-[acyl-carrier protein] → 15-methyl-3-oxo-hexa-decanoyl-ACP + acyl carrier protein + Carbon dioxide  (cytosol)
   Genes: HMPREF9563_RS03030 and HMPREF9563_RS03040

24. 15-methyl-3-oxo-hexa-decanoyl-ACPNADP+ oxidoreductase, EC 1.1.1.100
   15-methyl-3-oxo-hexa-decanoyl-ACP + proton + Nicotinamide adenine dinucleotide phosphate - reduced ⇌ 15-methyl-3-hydroxy-hexa-decanoyl-ACP + Nicotinamide adenine dinucleotide phosphate  (cytosol)
   Genes: HMPREF9563_RS00650 or HMPREF9563_RS09165 or HMPREF9563_RS06060

25. 15-methyl-3-hydroxy-hexa-decanoyl-ACP hydro-lyase, EC 4.2.1.59
   15-methyl-3-hydroxy-hexa-decanoyl-ACP → 15-methyl-trans-hexa-dec-2-enoyl-ACP + Water  (cytosol)

26. 15-methyl-trans-hexa-dec-2-enoyl-ACPNAD+ oxidoreductase (A-specific), EC 1.3.1.9
   15-methyl-trans-hexa-dec-2-enoyl-ACP + proton + Nicotinamide adenine dinucleotide - reduced → 15-methyl-hexa-decanoyl-ACP + Nicotinamide adenine dinucleotide  (cytosol)
   Genes: HMPREF9563_RS00645

27. 4-methyl-3-oxo-hexanoyl-ACPmalonyl-[acyl-carrier-protein] C-acyltransferase (decarboxylating), EC 2.3.1.41
   2-methylbutanoyl-ACP,2-methylbutyryl-ACP + proton + Malonyl-[acyl-carrier protein] → 4-methyl-3-oxo-hexanoyl-ACP + acyl carrier protein + Carbon dioxide  (cytosol)
   Genes: HMPREF9563_RS03040 and HMPREF9563_RS03030

28. 4-methyl-3-oxo-hexanoyl-ACPNADP+ oxidoreductase, EC 1.1.1.100
   4-methyl-3-oxo-hexanoyl-ACP + proton + Nicotinamide adenine dinucleotide phosphate - reduced ⇌ 4-methyl-3-hydroxy-hexanoyl-ACP + Nicotinamide adenine dinucleotide phosphate  (cytosol)
   Genes: HMPREF9563_RS00650 or HMPREF9563_RS06060 or HMPREF9563_RS09165

29. 4-methyl-3-hydroxy-hexanoyl-ACP hydro-lyase, EC 4.2.1.59
   4-methyl-3-hydroxy-hexanoyl-ACP → 4-methyl-trans-hex-2-enoyl-ACP + Water  (cytosol)

30. 4-methyl-trans-hex-2-enoyl-ACPNAD+ oxidoreductase (A-specific), EC 1.3.1.9
   4-methyl-trans-hex-2-enoyl-ACP + proton + Nicotinamide adenine dinucleotide - reduced → 4-methyl-hexanoyl-ACP + Nicotinamide adenine dinucleotide  (cytosol)
   Genes: HMPREF9563_RS00645

31. 4-methyl-hexanoyl-ACPmalonyl-[acyl-carrier-protein] C-acyltransferase (decarboxylating), EC 2.3.1.41
   4-methyl-hexanoyl-ACP + proton + Malonyl-[acyl-carrier protein] → 6-methyl-3-oxo-octanoyl-ACP + acyl carrier protein + Carbon dioxide  (cytosol)
   Genes: HMPREF9563_RS03040 and HMPREF9563_RS03030

32. 6-methyl-3-oxo-octanoyl-ACPNADP+ oxidoreductase, EC 1.1.1.100
   6-methyl-3-oxo-octanoyl-ACP + proton + Nicotinamide adenine dinucleotide phosphate - reduced ⇌ 6-methyl-3-hydroxy-octanoyl-ACP + Nicotinamide adenine dinucleotide phosphate  (cytosol)
   Genes: HMPREF9563_RS09165 or HMPREF9563_RS06060 or HMPREF9563_RS00650

33. 6-methyl-3-hydroxy-octanoyl-ACP hydro-lyase, EC 4.2.1.59
   6-methyl-3-hydroxy-octanoyl-ACP → 6-methyl-trans-oct-2-enoyl-ACP + Water  (cytosol)

34. 6-methyl-trans-oct-2-enoyl-ACPNAD+ oxidoreductase (A-specific), EC 1.3.1.9
   6-methyl-trans-oct-2-enoyl-ACP + proton + Nicotinamide adenine dinucleotide - reduced → 6-methyl-octanoyl-ACP + Nicotinamide adenine dinucleotide  (cytosol)
   Genes: HMPREF9563_RS00645

35. 6-methyl-octanoyl-ACPmalonyl-[acyl-carrier-protein] C-acyltransferase (decarboxylating), EC 2.3.1.41
   6-methyl-octanoyl-ACP + proton + Malonyl-[acyl-carrier protein] → 8-methyl-3-oxo-decanoyl-ACP + acyl carrier protein + Carbon dioxide  (cytosol)
   Genes: HMPREF9563_RS03030 and HMPREF9563_RS03040

36. 8-methyl-3-oxo-decanoyl-ACPNADP+ oxidoreductase, EC 1.1.1.100
   8-methyl-3-oxo-decanoyl-ACP + proton + Nicotinamide adenine dinucleotide phosphate - reduced ⇌ 8-methyl-3-hydroxy-decanoyl-ACP + Nicotinamide adenine dinucleotide phosphate  (cytosol)
   Genes: HMPREF9563_RS06060 or HMPREF9563_RS09165 or HMPREF9563_RS00650

37. 8-methyl-3-hydroxy-decanoyl-ACP hydro-lyase, EC 4.2.1.59
   8-methyl-3-hydroxy-decanoyl-ACP → 8-methyl-trans-dec-2-enoyl-ACP + Water  (cytosol)

38. 8-methyl-trans-dec-2-enoyl-ACPNAD+ oxidoreductase (A-specific), EC 1.3.1.9
   8-methyl-trans-dec-2-enoyl-ACP + proton + Nicotinamide adenine dinucleotide - reduced → 8-methyl-decanoyl-ACP + Nicotinamide adenine dinucleotide  (cytosol)
   Genes: HMPREF9563_RS00645

39. 8-methyl-decanoyl-ACPmalonyl-[acyl-carrier-protein] C-acyltransferase (decarboxylating), EC 2.3.1.41
   8-methyl-decanoyl-ACP + proton + Malonyl-[acyl-carrier protein] → 10-methyl-3-oxo-dodecanoyl-ACP + acyl carrier protein + Carbon dioxide  (cytosol)
   Genes: HMPREF9563_RS03030 and HMPREF9563_RS03040

40. 10-methyl-3-oxo-dodecanoyl-ACPNADP+ oxidoreductase, EC 1.1.1.100
   10-methyl-3-oxo-dodecanoyl-ACP + proton + Nicotinamide adenine dinucleotide phosphate - reduced ⇌ 10-methyl-3-hydroxy-dodecanoyl-ACP + Nicotinamide adenine dinucleotide phosphate  (cytosol)
   Genes: HMPREF9563_RS00650 or HMPREF9563_RS06060 or HMPREF9563_RS09165

41. 10-methyl-3-hydroxy-dodecanoyl-ACP hydro-lyase, EC 4.2.1.59
   10-methyl-3-hydroxy-dodecanoyl-ACP → 10-methyl-trans-dodec-2-enoyl-ACP + Water  (cytosol)

42. 10-methyl-trans-dodec-2-enoyl-ACPNAD+ oxidoreductase (A-specific), EC 1.3.1.9
   10-methyl-trans-dodec-2-enoyl-ACP + proton + Nicotinamide adenine dinucleotide - reduced → 10-methyl-dodecanoyl-ACP + Nicotinamide adenine dinucleotide  (cytosol)
   Genes: HMPREF9563_RS00645

43. 10-methyl-dodecanoyl-ACPmalonyl-[acyl-carrier-protein] C-acyltransferase (decarboxylating), EC 2.3.1.41
   10-methyl-dodecanoyl-ACP + proton + Malonyl-[acyl-carrier protein] → 12-methyl-3-oxo-tetra-decanoyl-ACP + acyl carrier protein + Carbon dioxide  (cytosol)
   Genes: HMPREF9563_RS03030 and HMPREF9563_RS03040

44. 12-methyl-3-oxo-tetra-decanoyl-ACPNADP+ oxidoreductase, EC 1.1.1.100
   12-methyl-3-oxo-tetra-decanoyl-ACP + proton + Nicotinamide adenine dinucleotide phosphate - reduced ⇌ 12-methyl-3-hydroxy-tetra-decanoyl-ACP + Nicotinamide adenine dinucleotide phosphate  (cytosol)
   Genes: HMPREF9563_RS06060 or HMPREF9563_RS09165 or HMPREF9563_RS00650

45. 12-methyl-3-hydroxy-tetra-decanoyl-ACP hydro-lyase, EC 4.2.1.59
   12-methyl-3-hydroxy-tetra-decanoyl-ACP → 12-methyl-trans-tetra-dec-2-enoyl-ACP + Water  (cytosol)

46. 12-methyl-trans-tetra-dec-2-enoyl-ACPNAD+ oxidoreductase (A-specific), EC 1.3.1.9
   12-methyl-trans-tetra-dec-2-enoyl-ACP + proton + Nicotinamide adenine dinucleotide - reduced → 12-methyl-tetra-decanoyl-ACP + Nicotinamide adenine dinucleotide  (cytosol)
   Genes: HMPREF9563_RS00645

47. 12-methyl-tetra-decanoyl-ACPmalonyl-[acyl-carrier-protein] C-acyltransferase (decarboxylating), EC 2.3.1.41
   12-methyl-tetra-decanoyl-ACP + proton + Malonyl-[acyl-carrier protein] → 14-methyl-3-oxo-hexa-decanoyl-ACP + acyl carrier protein + Carbon dioxide  (cytosol)
   Genes: HMPREF9563_RS03040 and HMPREF9563_RS03030

48. 14-methyl-3-oxo-hexa-decanoyl-ACPNADP+ oxidoreductase, EC 1.1.1.100
   14-methyl-3-oxo-hexa-decanoyl-ACP + proton + Nicotinamide adenine dinucleotide phosphate - reduced ⇌ 14-methyl-3-hydroxy-hexa-decanoyl-ACP + Nicotinamide adenine dinucleotide phosphate  (cytosol)
   Genes: HMPREF9563_RS09165 or HMPREF9563_RS06060 or HMPREF9563_RS00650

49. 14-methyl-3-hydroxy-hexa-decanoyl-ACP hydro-lyase, EC 4.2.1.59
   14-methyl-3-hydroxy-hexa-decanoyl-ACP → 14-methyl-trans-hexa-dec-2-enoyl-ACP + Water  (cytosol)

50. 14-methyl-trans-hexa-dec-2-enoyl-ACPNAD+ oxidoreductase (A-specific), EC 1.3.1.9
   14-methyl-trans-hexa-dec-2-enoyl-ACP + proton + Nicotinamide adenine dinucleotide - reduced → 14-methyl-hexa-decanoyl-ACP + Nicotinamide adenine dinucleotide  (cytosol)
   Genes: HMPREF9563_RS00645

51. 10-methyl-trans-undec-2-enoyl-ACPNAD+ oxidoreductase (A-specific), EC 1.3.1.9
   10-methyl-trans-undec-2-enoyl-ACP + proton + Nicotinamide adenine dinucleotide - reduced → 10-methyl-undecanoyl-ACP + Nicotinamide adenine dinucleotide  (cytosol)
   Genes: HMPREF9563_RS00645

52. 10-methyl-undecanoyl-ACPmalonyl-[acyl-carrier-protein] C-acyltransferase (decarboxylating), EC 2.3.1.41
   10-methyl-undecanoyl-ACP + proton + Malonyl-[acyl-carrier protein] → 12-methyl-3-oxo-tridecanoyl-ACP + acyl carrier protein + Carbon dioxide  (cytosol)
   Genes: HMPREF9563_RS03040 and HMPREF9563_RS03030

53. 12-methyl-3-oxo-tridecanoyl-ACPNADP+ oxidoreductase, EC 1.1.1.100
   12-methyl-3-oxo-tridecanoyl-ACP + proton + Nicotinamide adenine dinucleotide phosphate - reduced ⇌ 12-methyl-3-hydroxy-tridecanoyl-ACP + Nicotinamide adenine dinucleotide phosphate  (cytosol)
   Genes: HMPREF9563_RS06060 or HMPREF9563_RS09165 or HMPREF9563_RS00650

54. 12-methyl-trans-tridec-2-enoyl-ACPNAD+ oxidoreductase (A-specific), EC 1.3.1.9
   12-methyl-trans-tridec-2-enoyl-ACP + proton + Nicotinamide adenine dinucleotide - reduced → 12-methyl-tridecanoyl-ACP + Nicotinamide adenine dinucleotide  (cytosol)
   Genes: HMPREF9563_RS00645

55. 12-methyl-tridecanoyl-ACPmalonyl-[acyl-carrier-protein] C-acyltransferase (decarboxylating), EC 2.3.1.41
   12-methyl-tridecanoyl-ACP + proton + Malonyl-[acyl-carrier protein] → 14-methyl-3-oxo-pentadecanoyl-ACP + acyl carrier protein + Carbon dioxide  (cytosol)
   Genes: HMPREF9563_RS03040 and HMPREF9563_RS03030

56. 14-methyl-3-oxo-pentadecanoyl-ACPNADP+ oxidoreductase, EC 1.1.1.100
   14-methyl-3-oxo-pentadecanoyl-ACP + proton + Nicotinamide adenine dinucleotide phosphate - reduced ⇌ 14-methyl-3-hydroxy-pentadecanoyl-ACP + Nicotinamide adenine dinucleotide phosphate  (cytosol)
   Genes: HMPREF9563_RS00650 or HMPREF9563_RS06060 or HMPREF9563_RS09165

57. 14-methyl-trans-pentadec-2-enoyl-ACPNAD+ oxidoreductase (A-specific), EC 1.3.1.9
   14-methyl-trans-pentadec-2-enoyl-ACP + proton + Nicotinamide adenine dinucleotide - reduced → 14-methyl-pentadecanoyl-ACP + Nicotinamide adenine dinucleotide  (cytosol)
   Genes: HMPREF9563_RS00645

58. 4-methyl-trans-pent-2-enoyl-ACPNAD+ oxidoreductase (A-specific), EC 1.3.1.9
   4-methyl-trans-pent-2-enoyl-ACP + proton + Nicotinamide adenine dinucleotide - reduced → 4-methyl-pentanoyl-ACP + Nicotinamide adenine dinucleotide  (cytosol)
   Genes: HMPREF9563_RS00645

59. 4-methyl-pentanoyl-ACPmalonyl-[acyl-carrier-protein] C-acyltransferase (decarboxylating), EC 2.3.1.41
   4-methyl-pentanoyl-ACP + proton + Malonyl-[acyl-carrier protein] → 6-methyl-3-oxo-heptanoyl-ACP + acyl carrier protein + Carbon dioxide  (cytosol)
   Genes: HMPREF9563_RS03030 and HMPREF9563_RS03040

60. 6-methyl-3-oxo-heptanoyl-ACPNADP+ oxidoreductase, EC 1.1.1.100
   6-methyl-3-oxo-heptanoyl-ACP + proton + Nicotinamide adenine dinucleotide phosphate - reduced ⇌ 6-methyl-3-hydroxy-heptanoyl-ACP + Nicotinamide adenine dinucleotide phosphate  (cytosol)
   Genes: HMPREF9563_RS09165 or HMPREF9563_RS06060 or HMPREF9563_RS00650

61. 6-methyl-trans-hept-2-enoyl-ACPNAD+ oxidoreductase (A-specific), EC 1.3.1.9
   6-methyl-trans-hept-2-enoyl-ACP + proton + Nicotinamide adenine dinucleotide - reduced → 6-methyl-heptanoyl-ACP + Nicotinamide adenine dinucleotide  (cytosol)
   Genes: HMPREF9563_RS00645

62. 6-methyl-heptanoyl-ACPmalonyl-[acyl-carrier-protein] C-acyltransferase (decarboxylating), EC 2.3.1.41
   6-methyl-heptanoyl-ACP + proton + Malonyl-[acyl-carrier protein] → 8-methyl-3-oxo-nonanoyl-ACP + acyl carrier protein + Carbon dioxide  (cytosol)
   Genes: HMPREF9563_RS03040 and HMPREF9563_RS03030

63. 8-methyl-3-oxo-nonanoyl-ACPNADP+ oxidoreductase, EC 1.1.1.100
   8-methyl-3-oxo-nonanoyl-ACP + proton + Nicotinamide adenine dinucleotide phosphate - reduced ⇌ 8-methyl-3-hydroxy-nonanoyl-ACP + Nicotinamide adenine dinucleotide phosphate  (cytosol)
   Genes: HMPREF9563_RS06060 or HMPREF9563_RS09165 or HMPREF9563_RS00650

64. 8-methyl-trans-non-2-enoyl-ACPNAD+ oxidoreductase (A-specific), EC 1.3.1.9
   8-methyl-trans-non-2-enoyl-ACP + proton + Nicotinamide adenine dinucleotide - reduced → 8-methyl-nonanoyl-ACP + Nicotinamide adenine dinucleotide  (cytosol)
   Genes: HMPREF9563_RS00645

65. 8-methyl-nonanoyl-ACPmalonyl-[acyl-carrier-protein] C-acyltransferase (decarboxylating), EC 2.3.1.41
   8-methyl-nonanoyl-ACP + proton + Malonyl-[acyl-carrier protein] → 10-methyl-3-oxo-undecanoyl-ACP + acyl carrier protein + Carbon dioxide  (cytosol)
   Genes: HMPREF9563_RS03040 and HMPREF9563_RS03030

66. 10-methyl-3-oxo-undecanoyl-ACPNADP+ oxidoreductase, EC 1.1.1.100
   10-methyl-3-oxo-undecanoyl-ACP + proton + Nicotinamide adenine dinucleotide phosphate - reduced ⇌ 10-methyl-3-hydroxy-undecanoyl-ACP + Nicotinamide adenine dinucleotide phosphate  (cytosol)
   Genes: HMPREF9563_RS00650 or HMPREF9563_RS06060 or HMPREF9563_RS09165

67. 3-hydroxyacyl-CoA dehydratase (3-hydroxybutanoyl-CoA), EC 4.2.1.17
   (S)-3-hydroxybutanoyl-CoA(4-) ⇌ crotonoyl-CoA(4-) + Water  (cytosol)
   Genes: WP_002515985.1

68. 3-hydroxyacyl-CoA dehydratase (3-hydroxyisobutyryl-CoA), EC 4.2.1.17
   2-Methylprop-2-enoyl-CoA + Water → (S)-3-Hydroxyisobutyryl-CoA  (cytosol)
   Genes: WP_002515985.1

69. 3-hydroxyacyl-CoA dehydratase (3-hydroxyoctanoyl-CoA), EC 4.2.1.17
   (S)-3-Hydroxyoctanoyl-CoA ⇌ Water + trans-Oct-2-enoyl-CoA  (cytosol)
   Genes: WP_002515985.1

70. 3-hydroxyacyl-CoA dehydratase (3-hydroxydecanoyl-CoA), EC 4.2.1.17
   (S)-3-Hydroxydecanoyl-CoA ⇌ trans-Dec-2-enoyl-CoA + Water  (cytosol)
   Genes: WP_002515985.1

71. 3-hydroxyacyl-CoA dehydratase (3-hydroxydodecanoyl-CoA), EC 4.2.1.17
   (S)-3-Hydroxydodecanoyl-CoA ⇌ trans-Dodec-2-enoyl-CoA + Water  (cytosol)
   Genes: WP_002515985.1

72. 3-hydroxyacyl-CoA dehydratase (3-hydroxytetradecanoyl-CoA), EC 4.2.1.17
   (S)-3-Hydroxytetradecanoyl-CoA ⇌ Water + trans-Tetradec-2-enoyl-CoA  (cytosol)
   Genes: WP_002515985.1

73. 3-hydroxyacyl-CoA dehydratase (3-hydroxyhexadecanoyl-CoA), EC 4.2.1.17
   (S)-3-Hydroxyhexadecanoyl-CoA ⇌ Water + trans-Hexadec-2-enoyl-CoA  (cytosol)
   Genes: WP_002515985.1

74. 2-Methylprop-2-enoyl-CoA (2-Methylbut-2-enoyl-CoA), EC 4.2.1.17
   2-methylcrotonoyl-CoA(4-) + Water ⇌ (2S,3S)-3-hydroxy-2-methylbutanoyl-CoA(4-)  (cytosol)
   Genes: WP_002515985.1

75. Fatty-Acid- Coenzyme A Ligase (Tetradecanoate), EC 6.2.1.3
   ATP + Coenzyme A + tetradecanoate (n-C14:0) → AMP + Diphosphate + Tetradecanoyl-CoA (n-C14:0CoA)  (cytosol)
   Genes: HMPREF9563_RS05635 or HMPREF9563_RS07935 or HMPREF9563_RS00975

76. C160 Fatty Acid Activation, EC 6.2.1.3
   ATP + Coenzyme A + Hexadecanoate (n-C16:0) → AMP + Palmitoyl-CoA (n-C16:0CoA) + Diphosphate  (cytosol)
   Genes: HMPREF9563_RS00975 or HMPREF9563_RS07935 or HMPREF9563_RS05635

77. Fatty-Acid- Coenzyme A Ligase (Hexadecenoate)
   ATP + Coenzyme A + Hexadecenoate (n-C16:1) ⇌ AMP + Hexadecenoyl-CoA (n-C16:1CoA) + Diphosphate  (cytosol)
   Genes: HMPREF9563_RS07935 or HMPREF9563_RS05635 or HMPREF9563_RS00975

78. C180 Fatty Acid Activation, EC 6.2.1.3
   ATP + Coenzyme A + octadecanoate (n-C18:0) → AMP + Diphosphate + Stearoyl-CoA (n-C18:0CoA)  (cytosol)
   Genes: HMPREF9563_RS00975 or HMPREF9563_RS05635 or HMPREF9563_RS07935

79. C181 Fatty Acid Activation, EC 6.2.1.3
   ATP + Coenzyme A + octadecenoate (n-C18:1) → AMP + Octadecenoyl-CoA (n-C18:1CoA) + Diphosphate  (cytosol)
   Genes: HMPREF9563_RS00975 or HMPREF9563_RS07935 or HMPREF9563_RS05635

80. fatty-acid--CoA ligase (ANTEISO15), EC 6.2.1.3
   ATP + Coenzyme A + Fatty acid (Anteiso-C15:0) ⇌ fa4coa,Anteiso-C15:0 CoA Anteisopentadecanoyl-CoA + AMP + Diphosphate  (cytosol)
   Genes: HMPREF9563_RS07935 or HMPREF9563_RS05635 or HMPREF9563_RS00975

81. fatty-acid--CoA ligase (ANTEISO17), EC 6.2.1.3
   ATP + Coenzyme A + Fatty acid (Anteiso-C17:0) ⇌ fa12coa,Anteiso-C17:0 CoA Anteisoheptadecanoyl-CoA + AMP + Diphosphate  (cytosol)
   Genes: HMPREF9563_RS00975 or HMPREF9563_RS07935 or HMPREF9563_RS05635

82. fatty-acid--CoA ligase (ISO14), EC 6.2.1.3
   ATP + Coenzyme A + Fatty acid (Iso-C14:0) ⇌ AMP + fa1coa,Iso-C14:0 CoA Isotetradecanoyl-CoA + Diphosphate  (cytosol)
   Genes: HMPREF9563_RS05635 or HMPREF9563_RS07935 or HMPREF9563_RS00975

83. fatty-acid--CoA ligase (ISO15), EC 6.2.1.3
   ATP + Coenzyme A + Fatty acid (Iso-C15:0) ⇌ AMP + fa3coa,Iso-C15:0 CoA Isopentadecanoyl-CoA + Diphosphate  (cytosol)
   Genes: HMPREF9563_RS00975 or HMPREF9563_RS07935 or HMPREF9563_RS05635

84. fatty-acid--CoA ligase (ISO16), EC 6.2.1.3
   ATP + Coenzyme A + Fatty acid (iso-C16:0) ⇌ AMP + fa6coa,Iso-C16:0 CoA Isohexadecanoyl-CoA + Diphosphate  (cytosol)
   Genes: HMPREF9563_RS00975 or HMPREF9563_RS07935 or HMPREF9563_RS05635

85. fatty-acid--CoA ligase (ISO17), EC 6.2.1.3
   ATP + Coenzyme A + Fatty acid (Iso-C17:0) ⇌ AMP + fa11coa, Iso-C17:0 CoA Isoheptadecanoyl-CoA + Diphosphate  (cytosol)
   Genes: HMPREF9563_RS05635 or HMPREF9563_RS07935 or HMPREF9563_RS00975

86. beta-ketoacyl-ACP synthase, EC 2.3.1.41
   Acetyl-ACP + proton + Malonyl-[acyl-carrier protein] → acyl carrier protein + Acetoacetyl-ACP + Carbon dioxide  (cytosol)
   Genes: HMPREF9563_RS03030 and HMPREF9563_RS03040

87. 3-oxoacyl-[acyl-carrier-protein] reductase (n-C4:0), EC 1.1.1.100
   Acetoacetyl-ACP + proton + Nicotinamide adenine dinucleotide phosphate - reduced ⇌ (3R)-3-Hydroxyacyl-[acyl-carrier protein] + Nicotinamide adenine dinucleotide phosphate  (cytosol)
   Genes: HMPREF9563_RS00650 or HMPREF9563_RS09165 or HMPREF9563_RS06060

88. 3-hydroxyacyl-[acyl-carrier-protein] dehydratase (n-C4:0), EC 4.2.1.59
   (3R)-3-Hydroxyacyl-[acyl-carrier protein] → But-2-enoyl-[acyl-carrier protein] + Water  (cytosol)

89. enoyl-[acyl-carrier-protein] reductase (NADH) (n-C4:0), EC 1.3.1.9
   But-2-enoyl-[acyl-carrier protein] + proton + Nicotinamide adenine dinucleotide - reduced → Butyryl-ACP (n-C4:0ACP) + Nicotinamide adenine dinucleotide  (cytosol)
   Genes: HMPREF9563_RS00645

90. 3-oxoacyl-[acyl-carrier-protein] synthase (n-C6:0), EC 2.3.1.41
   Butyryl-ACP (n-C4:0ACP) + proton + Malonyl-[acyl-carrier protein] → 3-Oxohexanoyl-[acyl-carrier protein] + acyl carrier protein + Carbon dioxide  (cytosol)
   Genes: HMPREF9563_RS03040 and HMPREF9563_RS03030

91. 3-oxoacyl-[acyl-carrier-protein] reductase (n-C6:0), EC 1.1.1.100
   3-Oxohexanoyl-[acyl-carrier protein] + proton + Nicotinamide adenine dinucleotide phosphate - reduced ⇌ (R)-3-Hydroxyhexanoyl-[acyl-carrier protein] + Nicotinamide adenine dinucleotide phosphate  (cytosol)
   Genes: HMPREF9563_RS06060 or HMPREF9563_RS09165 or HMPREF9563_RS00650

92. 3-hydroxyacyl-[acyl-carrier-protein] dehydratase (n-C6:0), EC 4.2.1.59
   (R)-3-Hydroxyhexanoyl-[acyl-carrier protein] → Water + trans-Hex-2-enoyl-[acyl-carrier protein]  (cytosol)

93. enoyl-[acyl-carrier-protein] reductase (NADH) (n-C6:0), EC 1.3.1.9
   proton + Nicotinamide adenine dinucleotide - reduced + trans-Hex-2-enoyl-[acyl-carrier protein] → Hexanoyl-ACP (n-C6:0ACP) + Nicotinamide adenine dinucleotide  (cytosol)
   Genes: HMPREF9563_RS00645

94. 3-oxoacyl-[acyl-carrier-protein] synthase (n-C8:0), EC 2.3.1.41
   proton + Hexanoyl-ACP (n-C6:0ACP) + Malonyl-[acyl-carrier protein] → 3-Oxooctanoyl-[acyl-carrier protein] + acyl carrier protein + Carbon dioxide  (cytosol)
   Genes: HMPREF9563_RS03030 and HMPREF9563_RS03040

95. 3-oxoacyl-[acyl-carrier-protein] reductase (n-C8:0), EC 1.1.1.100
   3-Oxooctanoyl-[acyl-carrier protein] + proton + Nicotinamide adenine dinucleotide phosphate - reduced ⇌ (R)-3-Hydroxyoctanoyl-[acyl-carrier protein] + Nicotinamide adenine dinucleotide phosphate  (cytosol)
   Genes: HMPREF9563_RS09165 or HMPREF9563_RS06060 or HMPREF9563_RS00650

96. 3-hydroxyacyl-[acyl-carrier-protein] dehydratase (n-C8:0), EC 4.2.1.59
   (R)-3-Hydroxyoctanoyl-[acyl-carrier protein] → Water + trans-Oct-2-enoyl-[acyl-carrier protein]  (cytosol)

97. enoyl-[acyl-carrier-protein] reductase (NADH) (n-C8:0), EC 1.3.1.9
   proton + Nicotinamide adenine dinucleotide - reduced + trans-Oct-2-enoyl-[acyl-carrier protein] → Nicotinamide adenine dinucleotide + Octanoyl-ACP (n-C8:0ACP)  (cytosol)
   Genes: HMPREF9563_RS00645

98. 3-oxoacyl-[acyl-carrier-protein] synthase (n-C10:0), EC 2.3.1.41
   proton + Malonyl-[acyl-carrier protein] + Octanoyl-ACP (n-C8:0ACP) → 3-Oxodecanoyl-[acyl-carrier protein] + acyl carrier protein + Carbon dioxide  (cytosol)
   Genes: HMPREF9563_RS03030 and HMPREF9563_RS03040

99. 3-oxoacyl-[acyl-carrier-protein] reductase (n-C10:0), EC 1.1.1.100
   3-Oxodecanoyl-[acyl-carrier protein] + proton + Nicotinamide adenine dinucleotide phosphate - reduced ⇌ (R)-3-Hydroxydecanoyl-[acyl-carrier protein] + Nicotinamide adenine dinucleotide phosphate  (cytosol)
   Genes: HMPREF9563_RS00650 or HMPREF9563_RS09165 or HMPREF9563_RS06060

100. 3-hydroxyacyl-[acyl-carrier-protein] dehydratase (n-C10:0), EC 4.2.1.59
   (R)-3-Hydroxydecanoyl-[acyl-carrier protein] → Water + trans-Dec-2-enoyl-[acyl-carrier protein]  (cytosol)

101. enoyl-[acyl-carrier-protein] reductase (NADH) (n-C10:0), EC 1.3.1.9
   proton + Nicotinamide adenine dinucleotide - reduced + trans-Dec-2-enoyl-[acyl-carrier protein] → Decanoyl-ACP (n-C10:0ACP) + Nicotinamide adenine dinucleotide  (cytosol)
   Genes: HMPREF9563_RS00645

102. 3-oxoacyl-[acyl-carrier-protein] synthase (n-C12:0), EC 2.3.1.41
   Decanoyl-ACP (n-C10:0ACP) + proton + Malonyl-[acyl-carrier protein] → 3-Oxododecanoyl-[acyl-carrier protein] + acyl carrier protein + Carbon dioxide  (cytosol)
   Genes: HMPREF9563_RS03030 and HMPREF9563_RS03040

103. 3-oxoacyl-[acyl-carrier-protein] reductase (n-C12:0), EC 1.1.1.100
   3-Oxododecanoyl-[acyl-carrier protein] + proton + Nicotinamide adenine dinucleotide phosphate - reduced ⇌ (R)-3-Hydroxydodecanoyl-[acyl-carrier protein] + Nicotinamide adenine dinucleotide phosphate  (cytosol)
   Genes: HMPREF9563_RS00650 or HMPREF9563_RS06060 or HMPREF9563_RS09165

104. 3-hydroxyacyl-[acyl-carrier-protein] dehydratase (n-C12:0), EC 4.2.1.59
   (R)-3-Hydroxydodecanoyl-[acyl-carrier protein] → Water + trans-Dodec-2-enoyl-[acyl-carrier protein]  (cytosol)

105. enoyl-[acyl-carrier-protein] reductase (NADH) (n-C12:0), EC 1.3.1.9
   proton + Nicotinamide adenine dinucleotide - reduced + trans-Dodec-2-enoyl-[acyl-carrier protein] → Dodecanoyl-ACP (n-C12:0ACP) + Nicotinamide adenine dinucleotide  (cytosol)
   Genes: HMPREF9563_RS00645

106. 3-oxoacyl-[acyl-carrier-protein] synthase (n-C14:0), EC 2.3.1.41
   Dodecanoyl-ACP (n-C12:0ACP) + proton + Malonyl-[acyl-carrier protein] → 3-Oxotetradecanoyl-[acyl-carrier protein] + acyl carrier protein + Carbon dioxide  (cytosol)
   Genes: HMPREF9563_RS03030 and HMPREF9563_RS03040

107. 3-oxoacyl-[acyl-carrier-protein] reductase (n-C14:0), EC 1.1.1.100
   3-Oxotetradecanoyl-[acyl-carrier protein] + proton + Nicotinamide adenine dinucleotide phosphate - reduced ⇌ (R)-3-Hydroxytetradecanoyl-[acyl-carrier protein] + Nicotinamide adenine dinucleotide phosphate  (cytosol)
   Genes: HMPREF9563_RS09165 or HMPREF9563_RS06060 or HMPREF9563_RS00650

108. 3-hydroxyacyl-[acyl-carrier-protein] dehydratase (n-C14:0), EC 4.2.1.59
   (R)-3-Hydroxytetradecanoyl-[acyl-carrier protein] → Water + trans-Tetradec-2-enoyl-[acyl-carrier protein]  (cytosol)

109. enoyl-[acyl-carrier-protein] reductase (NADH) (n-C14:0), EC 1.3.1.9
   proton + Nicotinamide adenine dinucleotide - reduced + trans-Tetradec-2-enoyl-[acyl-carrier protein] → Myristoyl-ACP (n-C14:0ACP) + Nicotinamide adenine dinucleotide  (cytosol)
   Genes: HMPREF9563_RS00645

110. 3-oxoacyl-[acyl-carrier-protein] synthase (n-C16:0), EC 2.3.1.41
   proton + Malonyl-[acyl-carrier protein] + Myristoyl-ACP (n-C14:0ACP) → 3-Oxohexadecanoyl-[acyl-carrier protein] + acyl carrier protein + Carbon dioxide  (cytosol)
   Genes: HMPREF9563_RS03030 and HMPREF9563_RS03040

111. 3-oxoacyl-[acyl-carrier-protein] reductase (n-C16:0), EC 1.1.1.100
   3-Oxohexadecanoyl-[acyl-carrier protein] + proton + Nicotinamide adenine dinucleotide phosphate - reduced ⇌ R-3-hydroxypalmitoyl-[acyl-carrier protein] + Nicotinamide adenine dinucleotide phosphate  (cytosol)
   Genes: HMPREF9563_RS00650 or HMPREF9563_RS09165 or HMPREF9563_RS06060

112. 3-hydroxyacyl-[acyl-carrier-protein] dehydratase (n-C16:0), EC 4.2.1.59
   R-3-hydroxypalmitoyl-[acyl-carrier protein] → Water + trans-Hexadec-2-enoyl-[acyl-carrier protein]  (cytosol)

113. enoyl-[acyl-carrier-protein] reductase (NADH) (n-C16:0), EC 1.3.1.9
   proton + Nicotinamide adenine dinucleotide - reduced + trans-Hexadec-2-enoyl-[acyl-carrier protein] → Nicotinamide adenine dinucleotide + Palmitoyl-ACP (n-C16:0ACP)  (cytosol)
   Genes: HMPREF9563_RS00645

114. 3-oxoacyl-[acyl-carrier-protein] synthase (n-C18:0), EC 2.3.1.41
   proton + Malonyl-[acyl-carrier protein] + Palmitoyl-ACP (n-C16:0ACP) → 3-Oxooctadecanoyl-[acyl-carrier protein] + acyl carrier protein + Carbon dioxide  (cytosol)
   Genes: HMPREF9563_RS03030 and HMPREF9563_RS03040

115. 3-oxoacyl-[acyl-carrier-protein] reductase (n-C18:0), EC 1.1.1.100
   3-Oxooctadecanoyl-[acyl-carrier protein] + proton + Nicotinamide adenine dinucleotide phosphate - reduced ⇌ (R)-3-Hydroxyoctadecanoyl-[acyl-carrier protein] + Nicotinamide adenine dinucleotide phosphate  (cytosol)
   Genes: HMPREF9563_RS00650 or HMPREF9563_RS09165 or HMPREF9563_RS06060

116. 3-hydroxyacyl-[acyl-carrier-protein] dehydratase (n-C18:0), EC 4.2.1.59
   (R)-3-Hydroxyoctadecanoyl-[acyl-carrier protein] → Water + trans-octadec-2-enoyl-[acyl-carrier protein]  (cytosol)

117. enoyl-[acyl-carrier-protein] reductase (NADH) (n-C18:0), EC 1.3.1.9
   proton + Nicotinamide adenine dinucleotide - reduced + trans-octadec-2-enoyl-[acyl-carrier protein] → Nicotinamide adenine dinucleotide + Octadecanoyl-ACP (n-C18:0ACP)  (cytosol)
   Genes: HMPREF9563_RS00645

Genes: HMPREF9563_RS00650, HMPREF9563_RS09165, HMPREF9563_RS06060, HMPREF9563_RS03030, HMPREF9563_RS03040, HMPREF9563_RS00645, WP_002515985.1, HMPREF9563_RS05635, HMPREF9563_RS07935, HMPREF9563_RS00975

Subsystem: Fatty acid synthesis